Generated by homology with MetaCyc database (JunGeng/Microbiota-D3): Reactions with no subsystem
Organism: an organism or community that the file does not name
210 reactions and 214 genes.

1. lactate racemase, EC 5.1.2.1
   (S)-lactate <=> (R)-lactate  (system)
   Genes: WP_011374491.1
   Rhea 10963; KEGG R01450

2. lactate oxidase, EC 1.1.3.2
   (S)-lactate + oxygen => hydrogen peroxide + pyruvate  (system)
   Genes: WP_056947261.1 or WP_056948319.1

3. D-alanine transaminase
   D-alanine + pyridoxal 5'-phosphate <=> pyridoxamine 5'-phosphate + pyruvate  (system)
   Genes: WP_076981377.1
   Rhea 28565; KEGG R01147

4. phosphatidylglycerol synthase
   glycerol + L-1-PHOSPHATIDYL-ETHANOLAMINE => ethanolamine + L-1-PHOSPHATIDYL-GLYCEROL  (system)
   Genes: WP_025015815.1

5. phosphatidylglycerol lysyltransferase, EC 2.3.2.3
   Charged-LYS-tRNAs + L-1-PHOSPHATIDYL-GLYCEROL => 3-Phosphatidyl-1'-(3'-O-L-lysyl)glycerol + LYS-tRNAs  (system)
   Genes: WP_076631946.1
   Rhea 10669; KEGG R03771

6. galactoside-arabinose galactohydrolase
   3-O-beta-D-galactopyranosyl-D-arabinose + H2O => aldehydo-D-arabinose + beta-D-galactopyranose  (system)
   Genes: WP_076632133.1

7. tRNA (5-methoxycarbonylmethoxyuridine)-ribose methyltransferase
   5-methoxycarbonylmethoxyU34-tRNA + S-Adenosyl-L-methionine => S-adenosyl-L-homocysteine + H+ + a 5-(methoxycarbonylmethoxy)-2'-O-methyluridine34 in tRNA  (system)
   Genes: WP_011374188.1

8. isobutyraldehyde reductase
   isobutanal + NADPH + H+ => isobutanol + NADP+  (system)
   Genes: WP_056948630.1

9. methyl beta-D-glucoside 6-phosphate glucohydrolase, EC 3.2.1.86
   methyl beta-D-glucoside 6-phosphate + H2O => beta-D-glucose 6-phosphate + methanol  (system)
   Genes: WP_076632227.1 or WP_089535049.1

10. 23S rRNA m7G2069 methyltransferase, EC 2.1.1.264
   23S-rRNA-guanine-2069 + S-Adenosyl-L-methionine => 23S-rRNA-N7-methylguanine-2069 + S-adenosyl-L-homocysteine  (system)
   Genes: WP_011374623.1
   Rhea 43773

11. (S)-NADHX dehydratase, EC 4.2.1.136
   ADP + (S)-NADHX => AMP + NADH + H+ + phosphate  (system)
   Genes: WP_011375122.1
   Evidence: PMID 21994945
   Rhea 32224

12. isoguanine deaminase
   isoguanine + H+ + H2O => ammonium + xanthine  (system)
   Genes: WP_076632376.1
   Rhea 47721

13. inosine triphosphate pyrophosphatase, EC 3.6.1.66, 3.6.1.9
   ITP + H2O => IMP + diphosphate + H+  (system)
   Genes: WP_076631963.1
   Rhea 29400; KEGG R00720

14. GTPase;GTP triphosphatase;GTP phosphatase;GTP phosphohydrolase;GTPase, ribosome-stimulated, EC 3.6.5.1, 3.6.5.2, 3.6.5.3, 3.6.5.4, 3.6.5.5, 3.6.5.6, 3.6.1.15
   GTP + H2O => GDP + H+ + phosphate  (system)
   Genes: WP_011374402.1 or WP_011374985.1 or WP_076632321.1 or WP_076632416.1 or WP_076632422.1 or WP_076632485.1 or WP_076632574.1
   Rhea 19670; KEGG R00335

15. sucrose kinase
   ATP + sucrose <=> ADP + sucrose 6G-phosphate + H+  (system)
   Genes: WP_076632300.1
   Evidence: PMID 21931163

16. L-glyceraldehyde 3-phosphate reductase
   L-glyceraldehyde 3-phosphate + NADPH + H+ => sn-glycerol 3-phosphate + NADP+  (system)
   Genes: WP_089535054.1

17. NAD(P)H:quinone oxidoreductase
   2-methyl-1,4-benzoquinone + 2 NADPH + 2 H+ => methyl-1,4-benzoquinol + 2 NADP+  (system)
   Genes: WP_076632495.1

18. beta-galactosidase
   alpha-lactose <=> allolactose  (system)
   Genes: WP_076632133.1

19. arbutin 6-phosphate glucohydrolase;arbutin-6-phosphate glucohydrolase, EC 3.2.1.86
   arbutin-6-phosphate + H2O => beta-D-glucose 6-phosphate + hydroquinone  (system)
   Genes: WP_076632227.1 or WP_089535049.1
   Rhea 28511; KEGG R05133

20. allothreonine acetaldehyde-lyase (glycine-forming)
   ALLO-THR => acetaldehyde + glycine  (system)
   Genes: WP_076981377.1

21. Ap3A synthetase
   ADP + ATP + H+ => bis(5'-adenosyl) triphosphate + diphosphate  (system)
   Genes: WP_089535182.1

22. Ap4A synthetase
   2 ATP + H+ => bis(5'-adenosyl) tetraphosphate + diphosphate  (system)
   Genes: WP_089535182.1
   Rhea 34935

23. 3 methyl-adenine DNA glycosylase, EC 3.2.2.20
   DNA-3-methyladenines + H2O => 3-methyladenine + DNA with removed adenine mismatch leaving an AP site  (system)
   Genes: WP_076632369.1

24. 4-nitrobenzaldehyde reductase, EC 1.1.1.91
   4-nitrobenzaldehyde + NADPH + H+ => 4-nitrobenzyl alcohol + NADP+  (system)
   Genes: WP_011373948.1 or WP_076632367.1 or WP_082267827.1

25. dTTP pyrophosphatase;dTTP pyrophosphohydrolase, EC 3.6.1.9
   dTTP + H2O => diphosphate + H+ + dTMP  (system)
   Genes: WP_011374073.1
   Rhea 28535

26. aminopeptidase
   Aminopeptidase-Substrates + H2O => Amino-Acids-20 + 2 H+ + C-terminal proteinogenic amino-acid residue  (system)
   Genes: WP_076632520.1

27. examinopeptidase
   Exoaminopeptidase-Substrates + H2O => Amino-Acids-20 + 2 H+ + C-terminal proteinogenic amino-acid residue  (system)
   Genes: WP_076632140.1

28. 1-deoxy-D-xylulose kinase
   ATP + 1-deoxy-D-xylulose => ADP + 1-deoxy-D-xylulose 5-phosphate + H+  (system)
   Genes: WP_025016194.1
   Rhea 27991

29. protein-(glutamine-N5) methyltransferase, EC 2.1.1.297
   -Gln- + S-Adenosyl-L-methionine => S-adenosyl-L-homocysteine + H+ + N(5)-methyl-L-glutamine residue  (system)
   Genes: WP_076632249.1
   Rhea 42897

30. cysteine sulfinate desulfinase
   3-sulfino-L-alanine + H2O => L-alanine + H+ + sulfite  (system)
   Genes: WP_076632589.1
   Rhea 28278; KEGG R00863

31. uracil-DNA glycosylase, EC 3.2.2.27
   2'-deoxyuridine in DNA + H2O => DNA with removed adenine mismatch leaving an AP site + uracil  (system)
   Genes: WP_016265406.1

32. xanthosine triphosphate pyrophosphatase, EC 3.6.1.66
   H2O + XTP => diphosphate + H+ + XMP  (system)
   Genes: WP_076631963.1
   Rhea 28611; KEGG R02720

33. xanthosine-5'-phosphate:ammonia ligase (AMP-forming)
   ammonium + ATP + XMP => AMP + GMP + diphosphate + 2 H+  (system)
   Genes: WP_016264413.1
   Rhea 18302; KEGG R01230

34. GMP reductase, EC 1.7.1.7
   GMP + NADPH + 2 H+ => ammonium + IMP + NADP+  (system)
   Genes: WP_011374185.1
   Rhea 17185; KEGG R01134

35. deoxyinosine triphosphate pyrophosphatase, EC 3.6.1.66
   dITP + H2O => dIMP + diphosphate + H+  (system)
   Genes: WP_076631963.1
   Rhea 28343; KEGG R03531

36. cytidine kinase, EC 2.7.1.213
   cytidine + GTP => CMP + GDP + H+  (system)
   Genes: WP_025016019.1
   Rhea 28162; KEGG R00517

37. carboxylesterase;carboxylic ester hydrolase, EC 3.1.1.1
   Carboxylic-esters + H2O => Alcohols + Carboxylates + H+  (system)
   Genes: WP_076631896.1 or WP_076631989.1
   Rhea 21165; KEGG R00630

38. AMP kinase (GTP), EC 2.7.4.4
   AMP + GTP => ADP + GDP  (system)
   Genes: WP_025015993.1
   Evidence: PMID 8650159
   Rhea 29864

39. ATPase;ATP phosphatase;ATP triphosphatase, EC 3.6.1.15, 3.6.1.3
   ATP + H2O => ADP + H+ + phosphate  (system)
   Genes: WP_056946778.1
   Rhea 13065; KEGG R00086

40. aspartate racemase, EC 5.1.1.13
   L-aspartate => D-aspartate  (system)
   Genes: WP_016264381.1
   Rhea 14973; KEGG R00491

41. undecaprenyl-pyrophosphoryl-MurNAc-(pentapeptide)-N-acetylglucosamine:D-aspartate ligase, EC 6.3.1.12
   ATP + D-aspartate + ditrans,octacis-undecaprenyldiphospho-N-acetyl-(N-acetyl-beta-D-glucosaminyl)muramoyl-L-alanyl-gamma-D-glutamyl-L-lysyl-D-alanyl-D-alanine => ADP + ditrans,octacis-undecaprenyldiphospho-N-acetyl-(N-acetylglucosaminyl)muramoyl-L-alanyl-gamma-D-glutamyl-N-(beta-D-asparatyl)-L-lysyl-D-alanyl-D-alanine + H+ + phosphate  (system)
   Genes: WP_056948568.1

42. alcohol dehydrogenase, EC 1.1.1.1
   NAD+ + Primary-Alcohols <=> Aldehydes + NADH + H+  (system)
   Genes: WP_011374088.1 or WP_076632138.1
   Rhea 10739; KEGG R07326

43. NADPHX epimerase, EC 5.1.99.6
   (R)-NADPHX => (S)-NADPHX  (system)
   Genes: WP_011375122.1
   Evidence: PMID 21994945
   Rhea 32227

44. (S)-NADPHX dehydratase, EC 4.2.1.136
   ADP + (S)-NADPHX => AMP + NADPH + H+ + phosphate  (system)
   Genes: WP_011375122.1
   Evidence: PMID 21994945
   Rhea 32235

45. pyruvate formate lyase activating enzyme;Pfl-activating enzyme, EC 1.97.1.4
   -Gly- + Reduced-flavodoxins + S-Adenosyl-L-methionine => 5'-deoxyadenosine + FMNH + -Gly(.)- + L-methionine + H+  (system)
   Genes: WP_089535074.1

46. O6-alkylguanine-DNA-alkyltransferase;O-6-methylguanine-DNA methyltransferase, EC 2.1.1.63
   DNA (CONTAINING 6-O-METHYLGUANINE) + PROT-CYS => DNA-Guanines + Protein-S-methyl-L-cysteine  (system)
   Genes: WP_076632127.1
   Rhea 24001; KEGG R04314

47. UMP phosphatase;5'-nucleotidase;ribonucleoside monophosphate phosphohydrolase;nucleoside 5'-monophosphate phosphatase;5'-ribonucleotidase;pyrimidine nucleotidase, EC 3.1.3.5
   Ribonucleoside-Monophosphates + H2O => phosphate + Ribonucleosides  (system)
   Genes: WP_011374141.1 or WP_082267829.1
   Rhea 12485; KEGG R07297

48. L-serine dehydratase;L-serine ammonia-lyase;serine deaminase;L-serine deaminase, EC 4.3.1.17
   L-serine => ammonium + pyruvate  (system)
   Genes: WP_011374281.1 or WP_076632539.1
   Rhea 19170; KEGG R00220

49. DNA-AP site lyase, EC 4.2.99.18
   DNA containing an apurinic/apyrimidinic site => 3-terminal-unsaturated-sugars + 5-Phospho-terminated-DNAs + H+  (system)
   Genes: WP_035146924.1

50. DNA ligase, EC 6.5.1.6, 6.5.1.2
   3-Hydroxy-Terminated-DNAs + 5-Phospho-terminated-DNAs + NAD+ => AMP + DNA-N + beta-nicotinamide D-ribonucleotide + H+  (system)
   Genes: WP_076632219.1
   KEGG R00382

51. methionine aminopeptidase, EC 3.4.11.18
   Protein-With-N-Terminal-Met + H2O => L-methionine + N-Terminal amino acid  (system)
   Genes: WP_089535148.1

52. melibiose:H+/Na+/Li+ symporter
   <=>
   Genes: WP_035145608.1

53. melibiose:H+/Na+/Li+ symporter
   <=>
   Genes: WP_035145608.1

54. muramoylpentapeptide carboxypeptidase;muramoyl pentapeptide carboxypeptidase, EC 3.4.17.8, 3.4.16.4
   UDP-N-acetyl-alpha-D-muramoyl-L-alanyl-gamma-D-glutamyl-meso-2,6-diaminopimeloyl-D-alanyl-D-alanine + H2O => D-alanine + UDP-N-acetylmuramoyl-L-alanyl-gamma-D-glutamyl-meso-2,6-diaminopimeloyl-D-alanine  (system)
   Genes: WP_056947322.1
   KEGG R08850

55. D-alanyl-D-alanine carboxypeptidase, EC 3.4.16.4
   N-acetyl-muramoyl-(L-alanyl-gamma-D-glutamyl-L-lysyl-D-alanyl-D-alanine) + H2O <=> N-acetyl-muramoyl-(L-alanyl-gamma-D-glutamyl-L-lysyl-D-alanine) + D-alanine  (system)
   Genes: WP_056947322.1

56. D-alanyl-D-alanine carboxypeptidase, EC 3.4.16.4
   Nalpha,Nepsilon-diacetyl-lysyl-D-alanyl-D-alanine + H2O <=> Nalpha,Nepsilon-diacetyl-lysyl-D-alanine + D-alanine + H+  (system)
   Genes: WP_056947322.1

57. tripeptide aminopeptidase, EC 3.4.11.4
   L-amino acid tripeptide zwitterion + H2O => Amino-Acids-20 + DIPEPTIDES  (system)
   Genes: WP_011374590.1

58. DNA-formamidopyrimidine glycosylase, EC 3.2.2.23
   DNA-containing-diamino-hydro-formamidops + H2O => 2,6-diamino-4-hydroxy-5-(N-methyl)formamidopyrimidine + DNA with removed adenine mismatch leaving an AP site  (system)
   Genes: WP_056947267.1

59. lipoate-apo-GcvH protein ligase;lipoate:protein ligase, EC 6.3.1.20
   ATP + Gcv-H + (R)-lipoate => AMP + diphosphate + PROTEIN-LIPOYLLYSINE + H+  (system)
   Genes: WP_011374636.1

60. alpha-galactosidase, EC 3.2.1.22
   Alpha-D-Galactosides + H2O => alpha-D-galactopyranose + Non-Galactosylated-Galactose-Acceptors  (system)
   Genes: WP_076632300.1

61. methylphosphotriester-DNA-protein-cysteine S methyltransferase
   a DNA containing Sp methyl phosphotriester + PROT-CYS => a DNA without Sp methyl phosphotriester + H+ + Protein-S-methyl-L-cysteine  (system)
   Genes: WP_076632127.1

62. UDP-N-acetylmuramoyl-L-alanyl-D-glutamate--D-lysine ligase, EC 6.3.2.37
   ATP + D-lysine + UDP-N-acetyl-alpha-D-muramoyl-L-alanyl-D-glutamate => ADP + UDP-N-acetyl-alpha-D-muramoyl-L-alanyl-gamma-D-glutamyl-Nepsilon-D-lysine + H+ + phosphate  (system)
   Genes: WP_056947324.1
   Rhea 25276; KEGG R09596

63. undecaprenyl-phosphate galactose phosphotransferase, EC 2.7.8.6
   UDP-alpha-D-galactose + di-trans,octa-cis-undecaprenyl phosphate <=> alpha-D-galactosyl-diphosphoundecaprenol + UMP  (system)
   Genes: WP_061827256.1
   Rhea 28117; KEGG R01535

64. tRNA pseudouridine55 synthase, EC 5.4.99.25
   a tRNA uridine55 => a pseudouridine55 in tRNA  (system)
   Genes: WP_056947986.1

65. 23S rRNA pseudouridine1911/1915/1917 synthase, EC 5.4.99.23
   23S-rRNA-uridine1911-1915-1917 => 23S-rRNA-pseudouridine1911-1915-1917  (system)
   Genes: WP_011374651.1 or WP_025016055.1 or WP_056947151.1 or WP_056948277.1
   Rhea 42525

66. 23S rRNA pseudouridine2605 synthase, EC 5.4.99.22
   23S-rRNA-uridine2605 => 23S-rRNA-pseudouridine2605  (system)
   Genes: WP_011374726.1
   Rhea 42521

67. 16S rRNA pseudouridine516 synthase, EC 5.4.99.19
   16S-rRNA-uridine516 => 16S-rRNA-pseudouridine516  (system)
   Genes: WP_011375123.1
   Rhea 38868

68. tyrosine kinase;tyrosine-protein kinase;protein-tyrosine kinase, EC 2.7.10.2, 2.7.12.1, 2.7.10.1
   ATP + Protein-Tyrosines => ADP + H+ + L-tyrosine-phosphate residue  (system)
   Genes: WP_089535146.1
   Rhea 10597; KEGG R02584

69. O4-methylthymine-DNA methyltransferase;O-4-methylthymine-DNA methyltransferase, EC 2.1.1.63
   CPD-19186 + PROT-CYS => Protein-S-methyl-L-cysteine + a thymine in DNA  (system)
   Genes: WP_076632127.1
   Rhea 53429

70. tRNA (adenine22-N1)-methyltransferase, EC 2.1.1.217
   S-Adenosyl-L-methionine + an adenine22 in tRNA => S-adenosyl-L-homocysteine + H+ + N1-methyladenine22 in tRNA  (system)
   Genes: WP_076632578.1
   Rhea 43145

71. tRNA (cytidine-2'-O)-ribose methyltransferase, EC 2.1.1.207
   Cytidine-34-tRNAs + S-Adenosyl-L-methionine => 2-O-Methylcytidine-34-tRNAs + S-adenosyl-L-homocysteine + H+  (system)
   Genes: WP_011374188.1
   Rhea 43085

72. peptidyl-tRNA hydrolase, EC 3.1.1.29
   N-Substituted-Aminoacyl-tRNA + H2O => N-Substituted-Amino-Acids + H+ + an uncharged tRNA  (system)
   Genes: WP_011375298.1

73. tRNA (guanine37-N1)-methyltransferase;tRNA m1G37 methyltransferase, EC 2.1.1.228
   Guanine37-in-tRNA + S-Adenosyl-L-methionine => S-adenosyl-L-homocysteine + H+ + an N1-methylguanine37 in tRNA  (system)
   Genes: WP_056948354.1
   Rhea 36900; KEGG R00597

74. tRNA pseudouridine38-40 synthase, EC 5.4.99.12
   a tRNA uridine38-40 => a pseudouridine38-40 in tRNA  (system)
   Genes: WP_076632071.1
   Rhea 22377; KEGG R03020

75. tRNA-dihydrouridine synthase;tRNA-dihydrouridine16 synthase
   NADPH + H+ + a tRNA containing uridine => NADP+ + a tRNA containing 5,6-dihydrouridine  (system)
   Genes: WP_011375288.1
   Evidence: PMID 11983710

76. tRNA (5-carboxymethylaminomethyluridine)-ribose methyltransferase, EC 2.1.1.207
   5-carbo-me-ami-me-ur-34-tRNALeu + S-Adenosyl-L-methionine => 5-CarboxyMeAmMe-2-O-MeU34-tRNALeu + S-adenosyl-L-homocysteine + H+  (system)
   Genes: WP_011374188.1
   Rhea 43089

77. selenite ABC transporter;selenite  ABC transporter
   ATP + H2O => ADP + H+ + phosphate  (system)
   Genes: WP_056948377.1

78. D-aminoacyl-tRNA deacylase, EC 3.1.1.96
   D-aminoacyl-tRNAs + H2O => D-Amino-Acids + H+ + an uncharged tRNA  (system)
   Genes: WP_035146288.1
   Rhea 13954

79. sulfate  ABC transporter;sulfate ABC transporter
   ATP + H2O => ADP + H+ + phosphate  (system)
   Genes: WP_056948377.1
   Rhea 10193

80. diffusion of urea
   <=>
   Genes: WP_011374868.1 or WP_076632169.1 or WP_076981371.1

81. transport of phosphate, EC 7.3.2.1
   ATP + H2O => ADP + H+ + phosphate  (system)
   Genes: WP_011374211.1 or WP_011374214.1 or WP_016264731.1 or WP_076632196.1

82. Transport of L-Ala-D-Glu-meso-A2pm
   ATP + H2O => ADP + H+ + phosphate  (system)
   Genes: WP_011374411.1 or WP_011374413.1 or WP_011374414.1 or WP_056948344.1

83. Na+ ABC efflux transporter, EC 7.2.2.4
   ATP + H2O => ADP + H+ + phosphate  (system)
   Genes: WP_011373766.1 or WP_011374338.1 or WP_011375484.1

84. 10-formyltetrahydrofolate:L-methionyl-tRNAfMet N-formyltransferase, EC 2.1.2.9
   FORMYL-THF-GLU-N + L-methionyl-tRNA(fMet) => N-formyl-L-methionyl-tRNA(fMet) + H+ + H4PteGlun  (system)
   Genes: WP_076632158.1
   Rhea 24381; KEGG R03940

85. cysteine desulfurtrase;cysteine desulfurase;L-cysteine desulfurase, EC 2.8.1.7
   L-cysteine + Unsulfurated-Sulfur-Acceptors => L-alanine + S-sulfanyl-[sulfur acceptor]  (system)
   Genes: WP_076631887.1 or WP_076632402.1 or WP_076632589.1
   Rhea 43893

86. transport of glutathione
   ATP + H2O => ADP + H+ + phosphate  (system)
   Genes: WP_082267772.1

87. N-acetyl-D-galactosamine PTS;N-acetylglucosamine PTS permease;N-acetyl-D-glucosamine PTS permease, EC 2.7.1.193
   Hpr-pi-phospho-L-histidines + N-Acetyl-D-glucosamine => -His- + N-Acetyl-D-glucosamine 6-phosphate  (system)
   Genes: WP_025016360.1 or WP_076631935.1 or WP_076631936.1 or WP_076631937.1
   Evidence: PMID 17933912, 8969209
   Rhea 49241

88. adenine transporter
   =>
   Genes: WP_011374505.1

89. tRNA adenosine34 deaminase
   H+ + H2O + [tRNAArg2]-adenosine34 => ammonium + Hypoxanthine-37-In-tRNA-Alanines  (system)
   Genes: WP_011374044.1

90. Zn2+ ABC transporter
   ATP + H2O => ADP + H+ + phosphate  (system)
   Genes: WP_056947332.1
   Rhea 29796

91. putrescine/spermidine ABC transporter
   ATP + H2O => ADP + H+ + phosphate  (system)
   Genes: WP_011375055.1 or WP_016265423.1 or WP_076632117.1 or WP_089535126.1

92. cyclic-di-AMP phosphodiesterase
   cyclic di-3',5'-adenylate + H2O => 5'-O-phosphonoadenylyl-(3'rarr5')-adenosine + H+  (system)
   Genes: WP_011373727.1

93. pApA hydrolase
   5'-O-phosphonoadenylyl-(3'rarr5')-adenosine + H2O => 2 AMP + H+  (system)
   Genes: WP_011374093.1

94. oleate kinase
   ATP + oleate => ADP + oleoyl phosphate  (system)
   Genes: WP_016264329.1 or WP_016265116.1 or WP_025015768.1 or WP_056948340.1 or WP_076632506.1

95. fatty acid kinase
   ATP + Fatty-Acids => ADP + Acyl-Phosphates  (system)
   Genes: WP_056948340.1

96. 16S rRNA 2'-O-ribose C1402 methyltransferase, EC 2.1.1.198
   16S rRNA cytosine + S-Adenosyl-L-methionine => 16S-rRNA-2-O-methylcytidine1402 + S-adenosyl-L-homocysteine + H+  (system)
   Genes: WP_011374053.1
   Rhea 42925

97. lysine:H+ symporter
   <=>
   Genes: WP_011375499.1

98. 16S rRNA m62A1518,m62A1519 dimethyltransferase, EC 2.1.1.182
   16S-rRNA-adenine1518-adenine1519 + 4 S-Adenosyl-L-methionine => 16S-rRNA-N6-dimethyladenine1518-1519 + 4 S-adenosyl-L-homocysteine + 4 H+  (system)
   Genes: WP_035145674.1
   Rhea 19610

99. diffusion of glycerol
   <=>
   Genes: WP_011374868.1 or WP_076632169.1 or WP_076981371.1
   Rhea 29675

100. 16S rRNA m4C1402 methyltransferase, EC 2.1.1.199
   16S rRNA cytosine + S-Adenosyl-L-methionine => 16S-rRNA-N4-methylcytidine1402 + S-adenosyl-L-homocysteine + H+  (system)
   Genes: WP_016264907.1
   Rhea 42929

101. sinapoyl coenzyme A reductase
   NADPH + H+ + sinapoyl-CoA <=> CoA + NADP+ + sinapaldehyde  (system)
   Genes: WP_056946668.1
   KEGG R02220

102. 16S rRNA m5C967 methyltransferase, EC 2.1.1.176
   16S-rRNA-cytosine967 + S-Adenosyl-L-methionine => 16S-rRNA-5-O-methylcytosine967 + S-adenosyl-L-homocysteine + H+  (system)
   Genes: WP_076632157.1
   Rhea 42749

103. sodium independent tryptophan transport;Sodium independent tryptophan transport
   =>
   Genes: WP_076632324.1

104. lanthionine ABC transporter
   ATP + H2O => ADP + H+ + phosphate  (system)
   Genes: WP_011374561.1 or WP_016265030.1 or WP_056946671.1

105. 23S rRNA m5U1939 methyltransferase, EC 2.1.1.190
   23S-rRNA-uracil-1939 + S-Adenosyl-L-methionine => 23S-rRNA 5-methyluridine + S-adenosyl-L-homocysteine + H+  (system)
   Genes: WP_016265511.1 or WP_089535152.1
   Rhea 42909

106. 23S rRNA m1G745 methyltransferase, EC 2.1.1.187
   23S-rRNA-guanine-745 + S-Adenosyl-L-methionine => 23S-rRNA-N1-methylguanine745 + S-adenosyl-L-homocysteine + H+  (system)
   Genes: WP_016264719.1
   Rhea 42901

107. 16S rRNA (cytidine1409-2'-O)-methyltransferase, EC 2.1.1.227
   16S-rRNA-cytidine1409 + S-Adenosyl-L-methionine => 16S-rRNA-2-O-methylcytidine1409 + S-adenosyl-L-homocysteine + H+  (system)
   Genes: WP_056948327.1
   Rhea 43205

108. deoxycholate efflux pump
   =>
   Genes: WP_011374178.1 or WP_056947449.1 or WP_076631879.1 or WP_076631917.1 or WP_076632383.1 or WP_076632442.1 or WP_076632473.1

109. 23S rRNA 2'-O-ribose G2251 methyltransferase, EC 2.1.1.185
   23S-rRNA-guanine-2551 + S-Adenosyl-L-methionine => 2-O-methylguanosine2251 in 23S rRNA + S-adenosyl-L-homocysteine + H+  (system)
   Genes: WP_082267809.1
   Rhea 24141

110. chloride:H+ antiporter;chloride:H+ antiporter ClcA
   <=>
   Genes: WP_011375107.1

111. 23S rRNA m2G2445 methyltransferase, EC 2.1.1.173
   23S-rRNA-guanine-2445 + S-Adenosyl-L-methionine => 23S-RRNA-N2-METHYLGUANINE2445 + S-adenosyl-L-homocysteine + H+  (system)
   Genes: WP_011374623.1
   Rhea 42741

112. 23S rRNA (cytidine1920-2'-O)-methyltransferase, EC 2.1.1.226
   23S-rRNA-cytidine-1920 + S-Adenosyl-L-methionine => 23S-rRNA-2-O-methylcytidine1920 + S-adenosyl-L-homocysteine + H+  (system)
   Genes: WP_056948327.1
   Rhea 43201

113. diffusion of arsenite
   <=>
   Genes: WP_011374868.1 or WP_076632169.1 or WP_076981371.1

114. N-acetyl-DL-methionine transport
   ATP + H2O => ADP + H+ + phosphate  (system)
   Genes: WP_011374205.1 or WP_011375145.1 or WP_056947839.1 or WP_076632253.1 or WP_076632254.1 or WP_076632262.1 or WP_076632263.1 or WP_082268413.1

115. transport of adenine
   <=>
   Genes: WP_016264356.1 or WP_035145187.1 or WP_041820969.1

116. S-sulfocysteine:H+ symporter
   <=>
   Genes: WP_076632544.1

117. Fe2+:H+ symporter
   <=>
   Genes: WP_056947703.1 or WP_089535161.1

118. Cu-ATPase;copper-transporting ATPase;Cu transporting P-type ATPase;copper P1B-ATPase
   ATP + H2O => ADP + H+ + phosphate  (system)
   Genes: WP_089535133.1
   Evidence: PMID 7499355
   Rhea 10377

119. D-cystine:H+ symporter
   <=>
   Genes: WP_076632544.1

120. transport of inosine
   <=>
   Genes: WP_016264983.1 or WP_056947341.1 or WP_082267806.1

121. transport of deoxycytidine
   <=>
   Genes: WP_016264983.1 or WP_056947341.1 or WP_082267806.1

122. L-cystine ABC transporter
   ATP + H2O => ADP + H+ + phosphate  (system)
   Genes: WP_011374561.1 or WP_016265030.1 or WP_056946671.1

123. transport of L-aspartate;L-aspartate:H+ symporter;aspartate transport
   <=>
   Genes: WP_076631938.1

124. transport of adenosine
   <=>
   Genes: WP_016264983.1 or WP_056947341.1 or WP_082267806.1

125. dipeptide transport;transport of a dipeptide
   <=>
   Genes: WP_076632276.1

126. bicozamycin:H+ antiporter
   <=>
   Genes: WP_056947736.1

127. D-glucosamine PTS permease, EC 2.7.1.191
   GLUM + Hpr-pi-phospho-L-histidines => D-Glucosamine phosphate + -His-  (system)
   Genes: WP_025016360.1 or WP_076631935.1 or WP_076631936.1 or WP_076631937.1
   Rhea 37360; KEGG R02631

128. diffusion of glyceraldehyde
   <=>
   Genes: WP_011374868.1 or WP_076632169.1 or WP_076981371.1

129. methyl-alpha-D-galactpyranoside transport
   <=>
   Genes: WP_035145608.1

130. myo-inositol-6-phosphate monophosphatase, EC 3.1.3.25
   1D-myo-inositol 6-monophosphate + H2O => myo-inositol + phosphate  (system)
   Genes: WP_011374780.1
   Rhea 44161

131. myo-inositol-5-phosphate monophosphatase, EC 3.1.3.25
   1D-myo-inositol 5-monophosphate + H2O => myo-inositol + phosphate  (system)
   Genes: WP_011374780.1
   Rhea 44157

132. (D)-2-hydroxyacid dehydrogenase (NADP+), EC 1.1.1.272
   2-Oxo-carboxylates + NADPH + H+ => (R)-2-Hydroxyacid + NADP+  (system)
   Genes: WP_011374624.1

133. xanthine:H+ symporter XanQ;xanthine:H+ symporter XanP
   <=>
   Genes: WP_076631987.1

134. putrescine/spermidine ABC transporter;transport of putresince
   ATP + H2O => ADP + H+ + phosphate  (system)
   Genes: WP_011374681.1 or WP_011375055.1 or WP_016265423.1 or WP_076632117.1 or WP_089535126.1

135. L-glutamate:H+ symporter
   <=>
   Genes: WP_076631938.1

136. uracil:H+ symporter;uracil:H+ symporter UraA
   <=>
   Genes: WP_076631849.1

137. Cu+ exporting P-type ATPase
   ATP + H2O => ADP + H+ + phosphate  (system)
   Genes: WP_025015778.1 or WP_089535165.1
   Rhea 25793

138. L-phenylalanine:H+ symporter;phenylalanine:H+ symporter PheP
   <=>
   Genes: WP_011375127.1

139. methionine transport
   ATP + H2O => ADP + H+ + phosphate  (system)
   Genes: WP_011374205.1 or WP_011375145.1 or WP_056947839.1 or WP_076632253.1 or WP_076632254.1 or WP_076632262.1 or WP_076632263.1 or WP_082268413.1

140. cefoperazone ABC exporter, EC 7.6.2.2
   ATP + H2O => ADP + H+ + phosphate  (system)
   Genes: WP_056947656.1 or WP_089535058.1 or WP_089535192.1

141. 2-O-alpha-mannosyl-D-glycerate specific PTS enzyme II, EC 2.7.1.195
   2-O-(alpha-D-mannosyl)-D-glycerate + Hpr-pi-phospho-L-histidines => 2-O-(6-phospho-alpha-D-mannosyl)-D-glycerate + -His-  (system)
   Genes: WP_016265199.1
   Rhea 33308

142. transport and phosphorylation of D-glucopyranose;transport and phosphorylation of D-glucose;D-glucopyranose PTS permease, EC 2.7.1.199
   D-Glucose + Hpr-pi-phospho-L-histidines => D-glucose-6-phosphate + -His-  (system)
   Genes: WP_076631935.1 or WP_076631936.1 or WP_076631937.1 or WP_076632371.1
   Rhea 33368

143. urate:H+ symporter
   <=>
   Genes: WP_076631987.1

144. L-methionine S-oxide transport
   ATP + H2O => ADP + H+ + phosphate  (system)
   Genes: WP_011374205.1 or WP_011375145.1 or WP_056947839.1 or WP_076632253.1 or WP_076632254.1 or WP_076632262.1 or WP_076632263.1 or WP_082268413.1

145. choline:H+ symporter
   <=>
   Genes: WP_035144552.1

146. L-arabinose exporter
   <=>
   Genes: WP_089535132.1

147. nalidixate efflux pump
   =>
   Genes: WP_011374178.1 or WP_056947449.1 or WP_076631879.1 or WP_076631917.1 or WP_076632383.1

148. D-cystine ABC transporter
   ATP + H2O => ADP + H+ + phosphate  (system)
   Genes: WP_011374561.1 or WP_016265030.1 or WP_056946671.1

149. transport and phosphorylation of salicin;transport of salicin, EC 2.7.1.199
   salicin + Hpr-pi-phospho-L-histidines => salicin 6-phosphate + -His-  (system)
   Genes: WP_076632371.1

150. homocystine ABC transporter
   ATP + H2O => ADP + H+ + phosphate  (system)
   Genes: WP_011374561.1 or WP_016265030.1 or WP_056946671.1

151. transport of thymidine
   <=>
   Genes: WP_016264983.1 or WP_056947341.1 or WP_082267806.1

152. djenkolate ABC transporter
   ATP + H2O => ADP + H+ + phosphate  (system)
   Genes: WP_011374561.1 or WP_016265030.1 or WP_056946671.1

153. Zn2+-exporting ATPase
   ATP + H2O => ADP + H+ + phosphate  (system)
   Genes: WP_076631841.1
   Rhea 20622

154. transport of a quarternary amine
   ATP + H2O => ADP + H+ + phosphate  (system)
   Genes: WP_011375386.1 or WP_025015976.1

155. L-cystine:H+ symporter
   <=>
   Genes: WP_076632544.1

156. melibionate:H+ symporter
   <=>
   Genes: WP_035145608.1

157. transport of deoxyinosine
   <=>
   Genes: WP_016264983.1 or WP_056947341.1 or WP_082267806.1

158. transport of cytidine
   <=>
   Genes: WP_016264983.1 or WP_056947341.1 or WP_082267806.1

159. 2-deoxy-D-glucose PTS permease, EC 2.7.1.199
   2-Deoxy-D-glucose + Hpr-pi-phospho-L-histidines => 2-deoxy-D-glucose 6-phosphate + -His-  (system)
   Genes: WP_076631935.1 or WP_076631936.1 or WP_076631937.1

160. transport of ferric dicitrate
   ATP + H2O => ADP + H+ + phosphate  (system)
   Genes: WP_011374110.1 or WP_056947923.1 or WP_056948643.1 or WP_082267756.1

161. K+ transporter Kup;K+ transporter TrkH;K+ transporter TrkG
   <=>
   Genes: WP_076632564.1

162. diffusion of glycine
   <=>
   Genes: WP_011374868.1 or WP_076632169.1 or WP_076981371.1

163. methyl-alpha-D-galactpyranoside transport
   <=>
   Genes: WP_035145608.1

164. selenate ABC transporter;selenate  ABC transporter
   ATP + H2O => ADP + H+ + phosphate  (system)
   Genes: WP_056948377.1

165. thiosulfate ABC transporter
   ATP + H2O => ADP + H+ + phosphate  (system)
   Genes: WP_056948377.1

166. transport of proline
   ATP + H2O => ADP + H+ + phosphate  (system)
   Genes: WP_011375386.1 or WP_025015976.1

167. 7,8-dihydro-8-oxoguanine DNA glycosylase, EC 3.2.2.23
   DNA-With-GO + H2O => 7,8-dihydro-8-oxoguanine + DNA with removed adenine mismatch leaving an AP site  (system)
   Genes: WP_056947267.1

168. transport of a tripeptide
   <=>
   Genes: WP_076632276.1

169. transport of D-galactose
   <=>
   Genes: WP_076631922.1

170. calmodulin-stimulated calcium-ATPase;plastid envelope ATPase;calcium-transporting ATPase;plasma membrane calcium-transporting ATPase;plasma membrane Ca2+-ATPase
   ATP + H2O => ADP + H+ + phosphate  (system)
   Genes: WP_011375394.1 or WP_056947036.1 or WP_076631836.1
   Rhea 18106

171. D-mannose PTS permease, EC 2.7.1.191
   D-Mannose + Hpr-pi-phospho-L-histidines => D-mannose-6-phosphate + -His-  (system)
   Genes: WP_076631935.1 or WP_076631936.1 or WP_076631937.1

172. high-affinity gluconate transporter;D-gluconate transporter;D-gluconate transprter
   <=>
   Genes: WP_056947356.1

173. melibiose:H+ symporter;melibiose:H+/Na+/Li+ symporter
   <=>
   Genes: WP_035145608.1

174. lysyl-phosphatidylglycerol flippase
   =>
   Genes: WP_076631946.1

175. L-arginine transporter, EC 7.4.2.1
   ATP + H2O => ADP + H+ + phosphate  (system)
   Genes: WP_041821086.1
   Rhea 29880

176. transport of molybdate;molybdate ABC transporter
   ATP + H2O => ADP + H+ + phosphate  (system)
   Genes: WP_056948377.1
   Rhea 22021

177. CCCP efflux pump
   =>
   Genes: WP_011374178.1 or WP_056947449.1 or WP_076631879.1 or WP_076631917.1 or WP_076632383.1

178. diaminopimelate ABC transporter
   ATP + H2O => ADP + H+ + phosphate  (system)
   Genes: WP_011374561.1 or WP_016265030.1 or WP_056946671.1

179. transport and phosphorylation of chitobiose, EC 2.7.1.196
   Chitobiose + Hpr-pi-phospho-L-histidines => N,N'-diacetylchitobiose 6'-phosphate + -His-  (system)
   Genes: WP_011375149.1 or WP_016264453.1
   Rhea 33424

180. ribonucleoside triphosphate reductase activase
   Reduced-flavodoxins + Ribonuc-tri-P-reductases-inactive + S-Adenosyl-L-methionine => 5'-deoxyadenosine + FMNH + L-methionine + H+ + Ribonuc-tri-P-reductases-active  (system)
   Genes: WP_016265498.1

181. methionine transport
   ATP + H2O => ADP + H+ + phosphate  (system)
   Genes: WP_011374205.1 or WP_011375145.1 or WP_056947839.1 or WP_076632253.1 or WP_076632254.1 or WP_076632262.1 or WP_076632263.1 or WP_082268413.1

182. homocystine:H+ symporter
   <=>
   Genes: WP_076632544.1

183. Mn2+:H+ symporter
   <=>
   Genes: WP_056947703.1 or WP_089535161.1

184. pyridinium-3,5-biscarboxylic acid mononucleotide sulfurtransferase, EC 4.4.1.37
   ATP + pyridin-1-ium-3,5-dicarboxylate mononucleotide + -Cys- => AMP + a [LarE]-dehydroalanine + pyridin-1-ium-3-carboxylate-5-thiocarboxylate mononucleotide + diphosphate  (system)
   Genes: WP_076631888.1

185. pyridinium-3-carboxylate-5-thiocarboxylate mononucleotide sulfurtransferase, EC 4.4.1.37
   ATP + pyridin-1-ium-3-carboxylate-5-thiocarboxylate mononucleotide + -Cys- => AMP + a [LarE]-dehydroalanine + pyridin-1-ium-3,5-bisthiocarboxylate mononucleotide + diphosphate  (system)
   Genes: WP_076631888.1

186. water channel AqpZ
   <=>
   Genes: WP_011375525.1

187. transport of deoxyuridine
   <=>
   Genes: WP_016264983.1 or WP_056947341.1 or WP_082267806.1

188. transport of deoxyadenosine
   <=>
   Genes: WP_016264983.1 or WP_056947341.1 or WP_082267806.1

189. citrate lyase, EC 4.1.3.6
   citrate => acetate + oxaloacetate  (system)
   Genes: WP_041820867.1
   Rhea 10761; KEGG R00362

190. thiamin(e) ABC transporter
   ATP + H2O => ADP + H+ + phosphate  (system)
   Genes: WP_056948739.1

191. transport of L-glutamine, EC 7.4.2.1
   ATP + H2O => ADP + H+ + phosphate  (system)
   Genes: WP_011375187.1 or WP_056948070.1 or WP_076632414.1

192. L-serine:H+ symporter;serine:H+ symporter SdaC
   <=>
   Genes: WP_035144481.1

193. fosfomycin:H+ antiporter
   <=>
   Genes: WP_076632295.1

194. glycine betaine ABC transporter
   ATP + H2O => ADP + H+ + phosphate  (system)
   Genes: WP_011374326.1 or WP_076631919.1 or WP_076632395.1

195. lactulose galactohydrolase
   lactulose + H2O => D-Fructose + beta-D-galactopyranose  (system)
   Genes: WP_076632133.1

196. uridine kinase, EC 2.7.1.48
   GTP + uridine => GDP + H+ + UMP  (system)
   Genes: WP_025016019.1
   Rhea 27650; KEGG R00968

197. protein deglycase;L-lysine-N-1-hydroxypropan-2-one deglycase, EC 3.5.1.124
   N(6)-(1-hydroxy-2-oxopropyl)-L-lysine residue + H2O => (R)-lactate + Protein-L-lysine  (system)
   Genes: WP_056947895.1
   Rhea 49553

198. transport of uridine
   <=>
   Genes: WP_016264983.1 or WP_056947341.1 or WP_082267806.1

199. purine nucleoside phosphorylase;purine-nucleoside:phosphate ribosyltransferase, EC 2.4.2.1
   phosphate + Purine-Ribonucleosides <=> Purine-Bases + alpha-D-ribose-1-phosphate  (system)
   Genes: WP_011374503.1
   Rhea 19808; KEGG R08368

200. peptidyl-prolyl cis-trans isomerase;Peptidyl-prolyl cis-trans isomerase B, EC 5.2.1.8
   Peptidylproline (omega=180) <=> Peptidylproline (omega=0)  (system)
   Genes: WP_011374145.1 or WP_011374762.1
   Rhea 16240; KEGG R04273

201. selenocysteine lyase, EC 4.4.1.16
   A(H2) + L-selenocysteine => an oxidized electron carrier + L-alanine + 2 H+ + selenide  (system)
   Genes: WP_076632589.1
   Rhea 11632; KEGG R03599, R03598

202. methylglyoxal synthase, EC 4.2.3.3
   glycerone phosphate => methylglyoxal + phosphate  (system)
   Genes: WP_076632236.1
   Rhea 17938; KEGG R01016

203. glyoxalase;glyoxalase III, EC 4.2.1.130
   methylglyoxal + H2O => (R)-lactate + H+  (system)
   Genes: WP_056947895.1
   Rhea 27754; KEGG R09796

204. maltose O-acetyltransferase, EC 2.3.1.79
   acetyl-CoA + Maltose => CoA + 6-O-acetyl-alpha-D-glucopyranosyl-(1rarr4)-D-glucose  (system)
   Genes: WP_011373769.1 or WP_011375547.1
   Rhea 10456; KEGG R01556

205. protein-methionine-S-oxide reductase, EC 1.8.4.11
   (2S)-2-amino-4-[(S)-methylsulfinyl]butanoic acid residue + Red-Thioredoxin => Ox-Thioredoxin + Protein-L-methionine + H2O  (system)
   Genes: WP_056948513.1
   Rhea 14219; KEGG R04120

206. protein-methionine-S-oxide reductase, EC 1.8.4.12
   Ox-Thioredoxin + Protein-L-methionine + H2O <=> (2S)-2-amino-4-[(R)-methylsulfinyl]butanoic acid residue + Red-Thioredoxin  (system)
   Genes: WP_056948511.1
   Rhea 24164; KEGG R07607

207. methionine-S-sulfoxide reductase;methionine sulfoxide reductase, EC 1.8.4.13
   L-methionine-(S)-S-oxide + Red-Thioredoxin => L-methionine + Ox-Thioredoxin + H2O  (system)
   Genes: WP_056948513.1
   Rhea 19995; KEGG R07606

208. methionine sulfoxide reductase;methionine-(R)-sulfoxide reductase, EC 1.8.4.14
   L-methionine-(R)-S-oxide + Red-Thioredoxin => L-methionine + Ox-Thioredoxin + H2O  (system)
   Genes: WP_011374534.1 or WP_056948511.1
   Rhea 21262; KEGG R07608

209. quinate dehydrogenase, EC 1.1.1.282
   NAD(P)+ + L-quinate => 3-dehydroquinate + NADH-P-OR-NOP + H+  (system)
   Genes: WP_076632583.1
   Rhea 18426; KEGG R06846

210. glyoxal reductase, EC 1.1.1.91
   glyoxal + NADH-P-OR-NOP + H+ => glycolaldehyde + NAD(P)+  (system)
   Genes: WP_011373948.1 or WP_076632367.1 or WP_082267827.1

Genes: WP_011374491.1, WP_056947261.1, WP_056948319.1, WP_025015815.1, WP_076632133.1, WP_011374188.1, WP_056948630.1, WP_016264413.1, WP_011374185.1, WP_056947895.1, WP_076632227.1, WP_089535049.1, WP_011374623.1, WP_011375122.1, WP_076632376.1, WP_076631963.1, WP_011374402.1, WP_011374985.1, WP_076632321.1, WP_076632416.1, WP_076632422.1, WP_076632485.1, WP_076632574.1, WP_076632300.1, WP_089535054.1, WP_076632495.1, WP_076981377.1, WP_089535182.1, WP_076632369.1, WP_011373948.1, WP_076632367.1, WP_082267827.1, WP_011374073.1, WP_076632520.1, WP_076632140.1, WP_025016194.1, WP_076632249.1, WP_076632589.1, WP_016265406.1, WP_076632219.1, WP_025016019.1, WP_076631896.1, WP_076631989.1, WP_025015993.1, WP_056946778.1, WP_016264381.1, WP_011374088.1, WP_076632138.1, WP_056948568.1, WP_089535074.1, WP_076632127.1, WP_011374141.1, WP_082267829.1, WP_011374281.1, WP_076632539.1, WP_035146924.1, WP_056948513.1, WP_089535148.1, WP_035145608.1, WP_056948511.1, WP_056947322.1, WP_011374590.1, WP_056947267.1, WP_011374636.1, WP_056947324.1, WP_076632583.1, WP_061827256.1, WP_056947986.1, WP_011374651.1, WP_025016055.1, WP_056947151.1, WP_056948277.1, WP_011374726.1, WP_011375123.1, WP_089535146.1, WP_011374534.1, WP_076632578.1, WP_011375298.1, WP_056948354.1, WP_076632071.1, WP_011375288.1, WP_076631946.1, WP_056948377.1, WP_035146288.1, WP_011374868.1, WP_076632169.1, WP_076981371.1, WP_011374211.1, WP_011374214.1, WP_016264731.1, WP_076632196.1, WP_011374411.1, WP_011374413.1, WP_011374414.1, WP_056948344.1, WP_011373766.1, WP_011374338.1, WP_011375484.1, WP_076632158.1, WP_076631887.1, WP_076632402.1, WP_082267772.1, WP_025016360.1, WP_076631935.1, WP_076631936.1, WP_076631937.1, WP_011374505.1, WP_011374044.1, WP_056947332.1, WP_011375055.1, WP_016265423.1, WP_076632117.1, WP_089535126.1, WP_011374093.1, WP_011373727.1, WP_016264329.1, WP_016265116.1, WP_025015768.1, WP_056948340.1, WP_076632506.1, WP_011374053.1, WP_011375499.1, WP_035145674.1, WP_016264907.1, WP_056946668.1, WP_076632157.1, WP_076632324.1, WP_011374561.1, WP_016265030.1, WP_056946671.1, WP_016265511.1, WP_089535152.1, WP_016264719.1, WP_056948327.1, WP_011374178.1, WP_056947449.1, WP_076631879.1, WP_076631917.1, WP_076632383.1, WP_076632442.1, WP_076632473.1, WP_082267809.1, WP_011375107.1, WP_076631888.1, WP_011374205.1, WP_011375145.1, WP_056947839.1, WP_076632253.1, WP_076632254.1, WP_076632262.1, WP_076632263.1, WP_082268413.1, WP_016264356.1, WP_035145187.1, WP_041820969.1, WP_076632544.1, WP_056947703.1, WP_089535161.1, WP_089535133.1, WP_016264983.1, WP_056947341.1, WP_082267806.1, WP_076631938.1, WP_076632276.1, WP_056947736.1, WP_011374780.1, WP_011374624.1, WP_076631987.1, WP_011374681.1, WP_076631849.1, WP_025015778.1, WP_089535165.1, WP_011375127.1, WP_056947656.1, WP_089535058.1, WP_089535192.1, WP_016265199.1, WP_076632371.1, WP_035144552.1, WP_089535132.1, WP_076631841.1, WP_011375386.1, WP_025015976.1, WP_011374110.1, WP_056947923.1, WP_056948643.1, WP_082267756.1, WP_076632564.1, WP_076631922.1, WP_011375394.1, WP_056947036.1, WP_076631836.1, WP_056947356.1, WP_041821086.1, WP_011375149.1, WP_016264453.1, WP_016265498.1, WP_011375525.1, WP_041820867.1, WP_056948739.1, WP_011375187.1, WP_056948070.1, WP_076632414.1, WP_035144481.1, WP_076632295.1, WP_011374326.1, WP_076631919.1, WP_076632395.1, WP_011374503.1, WP_011374145.1, WP_011374762.1, WP_076632236.1, WP_011373769.1, WP_011375547.1